Unknown_SEED_model (felipeg210303/B.-subtilis-FBA): Reactions with no subsystem (part 3 of 3)
Organism: an organism or community that the file does not name
416 reactions and 301 genes.

245. 6-methyl-trans-oct-2-enoyl-ACP:NADP+ oxidoreductase (A-specific) (rxn05366), EC 1.3.1.0
   NADPH + H+ + 6-methyl-trans-oct-2-enoyl-ACP -> NADP + 6-methyl-octanoyl-ACP  (cytosol)
   Genes: peg.864

246. 4-methyl-trans-hex-2-enoyl-ACP:NADP+ oxidoreductase (A-specific) (rxn05362), EC 1.3.1.0
   NADPH + H+ + 4-methyl-trans-hex-2-enoyl-ACP -> NADP + 4-methyl-hexanoyl-ACP  (cytosol)
   Genes: peg.864

247. 5-methyl-3-oxo-hexanoyl-ACP:NADP+ oxidoreductase (rxn05385), EC 1.1.1.0
   NADPH + H+ + 5-methyl-3-oxo-hexanoyl-ACP <-> NADP + 5-methyl-3-hydroxy-hexanoyl-ACP  (cytosol)
   Genes: peg.1593

248. 5-methyl-3-hydroxy-hexanoyl-ACP hydro-lyase (rxn05386), EC 4.2.1.0
   5-methyl-3-hydroxy-hexanoyl-ACP <-> H2O + 5-methyl-trans-hex-2-enoyl-ACP  (cytosol)
   Genes: peg.3644

249. 5-methyl-trans-hex-2-enoyl-ACP:NAD+ oxidoreductase (A-specific) (rxn05439), EC 1.3.1.0
   NADH + H+ + 5-methyl-trans-hex-2-enoyl-ACP -> NAD + 5-methyl-hexanoyl-ACP  (cytosol)
   Genes: (peg.1173) or (peg.2682)

250. 5-methyl-hexanoyl-ACP:malonyl-[acyl-carrier-protein] C-acyltransferase (decarboxylating) (rxn05388), EC 2.3.1.0
   H+ + Malonyl-acyl-carrierprotein- + 5-methyl-hexanoyl-ACP -> CO2 + ACP + 7-methyl-3-oxo-octanoyl-ACP  (cytosol)
   Genes: (peg.1134 and peg.1135) or (peg.1017 and peg.1135)

251. 7-methyl-3-oxo-octanoyl-ACP:NADP+ oxidoreductase (rxn05389), EC 1.1.1.0
   NADPH + H+ + 7-methyl-3-oxo-octanoyl-ACP <-> NADP + 7-methyl-3-hydroxy-octanoyl-ACP  (cytosol)
   Genes: peg.1593

252. 7-methyl-3-hydroxy-octanoyl-ACP hydro-lyase (rxn05390), EC 4.2.1.0
   7-methyl-3-hydroxy-octanoyl-ACP <-> H2O + 7-methyl-trans-oct-2-enoyl-ACP  (cytosol)
   Genes: peg.3644

253. 7-methyl-trans-oct-2-enoyl-ACP:NAD+ oxidoreductase (A-specific) (rxn05440), EC 1.3.1.0
   NADH + H+ + 7-methyl-trans-oct-2-enoyl-ACP -> NAD + 7-methyl-octanoyl-ACP  (cytosol)
   Genes: (peg.1173) or (peg.2682)

254. 7-methyl-octanoyl-ACP:malonyl-[acyl-carrier-protein] C-acyltransferase (decarboxylating) (rxn05392), EC 2.3.1.0
   H+ + Malonyl-acyl-carrierprotein- + 7-methyl-octanoyl-ACP -> CO2 + ACP + 9-methyl-3-oxo-decanoyl-ACP  (cytosol)
   Genes: (peg.1134 and peg.1135) or (peg.1017 and peg.1135)

255. 9-methyl-3-oxo-decanoyl-ACP:NADP+ oxidoreductase (rxn05393), EC 1.1.1.0
   NADPH + H+ + 9-methyl-3-oxo-decanoyl-ACP <-> NADP + 9-methyl-3-hydroxy-decanoyl-ACP  (cytosol)
   Genes: peg.1593

256. 9-methyl-3-hydroxy-decanoyl-ACP hydro-lyase (rxn05394), EC 4.2.1.0
   9-methyl-3-hydroxy-decanoyl-ACP <-> H2O + 9-methyl-trans-dec-2-enoyl-ACP  (cytosol)
   Genes: peg.3644

257. 9-methyl-trans-dec-2-enoyl-ACP:NAD+ oxidoreductase (A-specific) (rxn05441), EC 1.3.1.0
   NADH + H+ + 9-methyl-trans-dec-2-enoyl-ACP -> NAD + 9-methyl-decanoyl-ACP  (cytosol)
   Genes: (peg.1173) or (peg.2682)

258. 9-methyl-decanoyl-ACP:malonyl-[acyl-carrier-protein] C-acyltransferase (decarboxylating) (rxn05396), EC 2.3.1.0
   H+ + Malonyl-acyl-carrierprotein- + 9-methyl-decanoyl-ACP -> CO2 + ACP + 11-methyl-3-oxo-dodecanoyl-ACP  (cytosol)
   Genes: (peg.1134 and peg.1135) or (peg.1017 and peg.1135)

259. 11-methyl-3-oxo-dodecanoyl-ACP:NADP+ oxidoreductase (rxn05397), EC 1.1.1.0
   NADPH + H+ + 11-methyl-3-oxo-dodecanoyl-ACP <-> NADP + 11-methyl-3-hydroxy-dodecanoyl-ACP  (cytosol)
   Genes: peg.1593

260. 11-methyl-3-hydroxy-dodecanoyl-ACP hydro-lyase (rxn05398), EC 4.2.1.0
   11-methyl-3-hydroxy-dodecanoyl-ACP <-> H2O + 11-methyl-trans-dodec-2-enoyl-ACP  (cytosol)
   Genes: peg.3644

261. 11-methyl-trans-dodec-2-enoyl-ACP:NAD+ oxidoreductase (A-specific) (rxn05442), EC 1.3.1.0
   NADH + H+ + 11-methyl-trans-dodec-2-enoyl-ACP -> NAD + 11-methyl-dodecanoyl-ACP  (cytosol)
   Genes: (peg.1173) or (peg.2682)

262. 11-methyl-dodecanoyl-ACP:malonyl-[acyl-carrier-protein] C-acyltransferase (decarboxylating) (rxn05400), EC 2.3.1.0
   H+ + Malonyl-acyl-carrierprotein- + 11-methyl-dodecanoyl-ACP -> CO2 + ACP + 13-methyl-3-oxo-tetra-decanoyl-ACP  (cytosol)
   Genes: (peg.1134 and peg.1135) or (peg.1017 and peg.1135)

263. 13-methyl-3-oxo-tetra-decanoyl-ACP:NADP+ oxidoreductase (rxn05401), EC 1.1.1.0
   NADPH + H+ + 13-methyl-3-oxo-tetra-decanoyl-ACP <-> NADP + 13-methyl-3-hydroxy-tetra-decanoyl-ACP  (cytosol)
   Genes: peg.1593

264. 13-methyl-3-hydroxy-tetra-decanoyl-ACP hydro-lyase (rxn05402), EC 4.2.1.0
   13-methyl-3-hydroxy-tetra-decanoyl-ACP <-> H2O + 13-methyl-trans-tetra-dec-2-enoyl-ACP  (cytosol)
   Genes: peg.3644

265. 13-methyl-trans-tetra-dec-2-enoyl-ACP:NAD+ oxidoreductase (A-specific) (rxn05443), EC 1.3.1.0
   NADH + H+ + 13-methyl-trans-tetra-dec-2-enoyl-ACP -> NAD + 13-methyl-tetra-decanoyl-ACP  (cytosol)
   Genes: (peg.1173) or (peg.2682)

266. 13-methyl-tetra-decanoyl-ACP:malonyl-[acyl-carrier-protein] C-acyltransferase (decarboxylating) (rxn05404), EC 2.3.1.0
   H+ + Malonyl-acyl-carrierprotein- + 13-methyl-tetra-decanoyl-ACP -> CO2 + ACP + 15-methyl-3-oxo-hexa-decanoyl-ACP  (cytosol)
   Genes: (peg.1134 and peg.1135) or (peg.1017 and peg.1135)

267. 15-methyl-3-oxo-hexa-decanoyl-ACP:NADP+ oxidoreductase (rxn05405), EC 1.1.1.0
   NADPH + H+ + 15-methyl-3-oxo-hexa-decanoyl-ACP <-> NADP + 15-methyl-3-hydroxy-hexa-decanoyl-ACP  (cytosol)
   Genes: peg.1593

268. 15-methyl-3-hydroxy-hexa-decanoyl-ACP hydro-lyase (rxn05406), EC 4.2.1.0
   15-methyl-3-hydroxy-hexa-decanoyl-ACP <-> H2O + 15-methyl-trans-hexa-dec-2-enoyl-ACP  (cytosol)
   Genes: peg.3644

269. 15-methyl-trans-hexa-dec-2-enoyl-ACP:NAD+ oxidoreductase (A-specific) (rxn05444), EC 1.3.1.0
   NADH + H+ + 15-methyl-trans-hexa-dec-2-enoyl-ACP -> NAD + 15-methyl-hexa-decanoyl-ACP  (cytosol)
   Genes: (peg.1173) or (peg.2682)

270. 15-methyl-trans-hexa-dec-2-enoyl-ACP:NADP+ oxidoreductase (A-specific) (rxn05407), EC 1.3.1.0
   NADPH + H+ + 15-methyl-trans-hexa-dec-2-enoyl-ACP -> NADP + 15-methyl-hexa-decanoyl-ACP  (cytosol)
   Genes: peg.864

271. 13-methyl-trans-tetra-dec-2-enoyl-ACP:NADP+ oxidoreductase (A-specific) (rxn05403), EC 1.3.1.0
   NADPH + H+ + 13-methyl-trans-tetra-dec-2-enoyl-ACP -> NADP + 13-methyl-tetra-decanoyl-ACP  (cytosol)
   Genes: peg.864

272. 11-methyl-trans-dodec-2-enoyl-ACP:NADP+ oxidoreductase (A-specific) (rxn05399), EC 1.3.1.0
   NADPH + H+ + 11-methyl-trans-dodec-2-enoyl-ACP -> NADP + 11-methyl-dodecanoyl-ACP  (cytosol)
   Genes: peg.864

273. 9-methyl-trans-dec-2-enoyl-ACP:NADP+ oxidoreductase (A-specific) (rxn05395), EC 1.3.1.0
   NADPH + H+ + 9-methyl-trans-dec-2-enoyl-ACP -> NADP + 9-methyl-decanoyl-ACP  (cytosol)
   Genes: peg.864

274. 7-methyl-trans-oct-2-enoyl-ACP:NADP+ oxidoreductase (A-specific) (rxn05391), EC 1.3.1.0
   NADPH + H+ + 7-methyl-trans-oct-2-enoyl-ACP -> NADP + 7-methyl-octanoyl-ACP  (cytosol)
   Genes: peg.864

275. 5-methyl-trans-hex-2-enoyl-ACP:NADP+ oxidoreductase (A-specific) (rxn05387), EC 1.3.1.0
   NADPH + H+ + 5-methyl-trans-hex-2-enoyl-ACP -> NADP + 5-methyl-hexanoyl-ACP  (cytosol)
   Genes: peg.864

276. 4-methyl-3-oxo-pentanoyl-ACP:NADP+ oxidoreductase (rxn05410), EC 1.1.1.0
   NADPH + H+ + 4-methyl-3-oxo-pentanoyl-ACP <-> NADP + 4-methyl-3-hydroxy-pentanoyl-ACP  (cytosol)
   Genes: peg.1593

277. 4-methyl-3-hydroxy-pentanoyl-ACP hydro-lyase (rxn05411), EC 4.2.1.0
   4-methyl-3-hydroxy-pentanoyl-ACP <-> H2O + 4-methyl-trans-pent-2-enoyl-ACP  (cytosol)
   Genes: peg.3644

278. 4-methyl-trans-pent-2-enoyl-ACP:NAD+ oxidoreductase (A-specific) (rxn05445), EC 1.3.1.0
   NADH + H+ + 4-methyl-trans-pent-2-enoyl-ACP -> NAD + 4-methyl-pentanoyl-ACP  (cytosol)
   Genes: (peg.1173) or (peg.2682)

279. 4-methyl-pentanoyl-ACP:malonyl-[acyl-carrier-protein] C-acyltransferase (decarboxylating) (rxn05413), EC 2.3.1.0
   H+ + Malonyl-acyl-carrierprotein- + 4-methyl-pentanoyl-ACP -> CO2 + ACP + 6-methyl-3-oxo-heptanoyl-ACP  (cytosol)
   Genes: (peg.1134 and peg.1135) or (peg.1017 and peg.1135)

280. 6-methyl-3-oxo-heptanoyl-ACP:NADP+ oxidoreductase (rxn05414), EC 1.1.1.0
   NADPH + H+ + 6-methyl-3-oxo-heptanoyl-ACP <-> NADP + 6-methyl-3-hydroxy-heptanoyl-ACP  (cytosol)
   Genes: peg.1593

281. 6-methyl-3-hydroxy-heptanoyl-ACP hydro-lyase (rxn05415), EC 4.2.1.0
   6-methyl-3-hydroxy-heptanoyl-ACP <-> H2O + 6-methyl-trans-hept-2-enoyl-ACP  (cytosol)
   Genes: peg.3644

282. 6-methyl-trans-hept-2-enoyl-ACP:NAD+ oxidoreductase (A-specific) (rxn05446), EC 1.3.1.0
   NADH + H+ + 6-methyl-trans-hept-2-enoyl-ACP -> NAD + 6-methyl-heptanoyl-ACP  (cytosol)
   Genes: (peg.1173) or (peg.2682)

283. 6-methyl-heptanoyl-ACP:malonyl-[acyl-carrier-protein] C-acyltransferase (decarboxylating) (rxn05417), EC 2.3.1.0
   H+ + Malonyl-acyl-carrierprotein- + 6-methyl-heptanoyl-ACP -> CO2 + ACP + 8-methyl-3-oxo-nonanoyl-ACP  (cytosol)
   Genes: (peg.1134 and peg.1135) or (peg.1017 and peg.1135)

284. 8-methyl-3-oxo-nonanoyl-ACP:NADP+ oxidoreductase (rxn05418), EC 1.1.1.0
   NADPH + H+ + 8-methyl-3-oxo-nonanoyl-ACP <-> NADP + 8-methyl-3-hydroxy-nonanoyl-ACP  (cytosol)
   Genes: peg.1593

285. 8-methyl-3-hydroxy-nonanoyl-ACP hydro-lyase (rxn05419), EC 4.2.1.0
   8-methyl-3-hydroxy-nonanoyl-ACP <-> H2O + 8-methyl-trans-non-2-enoyl-ACP  (cytosol)
   Genes: peg.3644

286. 8-methyl-trans-non-2-enoyl-ACP:NAD+ oxidoreductase (A-specific) (rxn05447), EC 1.3.1.0
   NADH + H+ + 8-methyl-trans-non-2-enoyl-ACP -> NAD + 8-methyl-nonanoyl-ACP  (cytosol)
   Genes: (peg.1173) or (peg.2682)

287. 8-methyl-nonanoyl-ACP:malonyl-[acyl-carrier-protein] C-acyltransferase (decarboxylating) (rxn05421), EC 2.3.1.0
   H+ + Malonyl-acyl-carrierprotein- + 8-methyl-nonanoyl-ACP -> CO2 + ACP + 10-methyl-3-oxo-undecanoyl-ACP  (cytosol)
   Genes: (peg.1134 and peg.1135) or (peg.1017 and peg.1135)

288. 10-methyl-3-oxo-undecanoyl-ACP:NADP+ oxidoreductase (rxn05422), EC 1.1.1.0
   NADPH + H+ + 10-methyl-3-oxo-undecanoyl-ACP <-> NADP + 10-methyl-3-hydroxy-undecanoyl-ACP  (cytosol)
   Genes: peg.1593

289. 10-methyl-3-hydroxy-undecanoyl-ACP hydro-lyase (rxn05423), EC 4.2.1.0
   10-methyl-3-hydroxy-undecanoyl-ACP <-> H2O + 10-methyl-trans-undec-2-enoyl-ACP  (cytosol)
   Genes: peg.3644

290. 10-methyl-trans-undec-2-enoyl-ACP:NAD+ oxidoreductase (A-specific) (rxn05448), EC 1.3.1.0
   NADH + H+ + 10-methyl-trans-undec-2-enoyl-ACP -> NAD + 10-methyl-undecanoyl-ACP  (cytosol)
   Genes: (peg.1173) or (peg.2682)

291. 10-methyl-undecanoyl-ACP:malonyl-[acyl-carrier-protein] C-acyltransferase (decarboxylating) (rxn05425), EC 2.3.1.0
   H+ + Malonyl-acyl-carrierprotein- + 10-methyl-undecanoyl-ACP -> CO2 + ACP + 12-methyl-3-oxo-tridecanoyl-ACP  (cytosol)
   Genes: (peg.1134 and peg.1135) or (peg.1017 and peg.1135)

292. 12-methyl-3-oxo-tridecanoyl-ACP:NADP+ oxidoreductase (rxn05426), EC 1.1.1.0
   NADPH + H+ + 12-methyl-3-oxo-tridecanoyl-ACP <-> NADP + 12-methyl-3-hydroxy-tridecanoyl-ACP  (cytosol)
   Genes: peg.1593

293. 12-methyl-3-hydroxy-tridecanoyl-ACP hydro-lyase (rxn05427), EC 4.2.1.0
   12-methyl-3-hydroxy-tridecanoyl-ACP <-> H2O + 12-methyl-trans-tridec-2-enoyl-ACP  (cytosol)
   Genes: peg.3644

294. 12-methyl-trans-tridec-2-enoyl-ACP:NAD+ oxidoreductase (A-specific) (rxn05449), EC 1.3.1.0
   NADH + H+ + 12-methyl-trans-tridec-2-enoyl-ACP -> NAD + 12-methyl-tridecanoyl-ACP  (cytosol)
   Genes: (peg.1173) or (peg.2682)

295. 12-methyl-tridecanoyl-ACP:malonyl-[acyl-carrier-protein] C-acyltransferase (decarboxylating) (rxn05429), EC 2.3.1.0
   H+ + Malonyl-acyl-carrierprotein- + 12-methyl-tridecanoyl-ACP -> CO2 + ACP + 14-methyl-3-oxo-pentadecanoyl-ACP  (cytosol)
   Genes: (peg.1134 and peg.1135) or (peg.1017 and peg.1135)

296. 14-methyl-3-oxo-pentadecanoyl-ACP:NADP+ oxidoreductase (rxn05430), EC 1.1.1.0
   NADPH + H+ + 14-methyl-3-oxo-pentadecanoyl-ACP <-> NADP + 14-methyl-3-hydroxy-pentadecanoyl-ACP  (cytosol)
   Genes: peg.1593

297. 14-methyl-3-hydroxy-pentadecanoyl-ACP hydro-lyase (rxn05431), EC 4.2.1.0
   14-methyl-3-hydroxy-pentadecanoyl-ACP <-> H2O + 14-methyl-trans-pentadec-2-enoyl-ACP  (cytosol)
   Genes: peg.3644

298. 14-methyl-trans-pentadec-2-enoyl-ACP:NAD+ oxidoreductase (A-specific) (rxn05450), EC 1.3.1.0
   NADH + H+ + 14-methyl-trans-pentadec-2-enoyl-ACP -> NAD + 14-methyl-pentadecanoyl-ACP  (cytosol)
   Genes: (peg.1173) or (peg.2682)

299. 14-methyl-trans-pentadec-2-enoyl-ACP:NADP+ oxidoreductase (A-specific) (rxn05432), EC 1.3.1.0
   NADPH + H+ + 14-methyl-trans-pentadec-2-enoyl-ACP -> NADP + 14-methyl-pentadecanoyl-ACP  (cytosol)
   Genes: peg.864

300. 12-methyl-trans-tridec-2-enoyl-ACP:NADP+ oxidoreductase (A-specific) (rxn05428), EC 1.3.1.0
   NADPH + H+ + 12-methyl-trans-tridec-2-enoyl-ACP -> NADP + 12-methyl-tridecanoyl-ACP  (cytosol)
   Genes: peg.864

301. 10-methyl-trans-undec-2-enoyl-ACP:NADP+ oxidoreductase (A-specific) (rxn05424), EC 1.3.1.0
   NADPH + H+ + 10-methyl-trans-undec-2-enoyl-ACP -> NADP + 10-methyl-undecanoyl-ACP  (cytosol)
   Genes: peg.864

302. 8-methyl-trans-non-2-enoyl-ACP:NADP+ oxidoreductase (A-specific) (rxn05420), EC 1.3.1.0
   NADPH + H+ + 8-methyl-trans-non-2-enoyl-ACP -> NADP + 8-methyl-nonanoyl-ACP  (cytosol)
   Genes: peg.864

303. 6-methyl-trans-hept-2-enoyl-ACP:NADP+ oxidoreductase (A-specific) (rxn05416), EC 1.3.1.0
   NADPH + H+ + 6-methyl-trans-hept-2-enoyl-ACP -> NADP + 6-methyl-heptanoyl-ACP  (cytosol)
   Genes: peg.864

304. 4-methyl-trans-pent-2-enoyl-ACP:NADP+ oxidoreductase (A-specific) (rxn05412), EC 1.3.1.0
   NADPH + H+ + 4-methyl-trans-pent-2-enoyl-ACP -> NADP + 4-methyl-pentanoyl-ACP  (cytosol)
   Genes: peg.864

305. acyl-CoA dehydrogenase (dodecanoyl-CoA) (rxn10013), EC 1.3.99.3
   NADH + H+ + (2E)-Dodecenoyl-CoA -> NAD + Lauroyl-CoA  (cytosol)
   Genes: (peg.3724) or (peg.3287) or (peg.452)

306. Heme D synthase (rxn10002)
   3 O2 + Heme <-> 2 H+ + Heme D  (cytosol)
   Genes: GAPFILLING

307. acyl-CoA dehydrogenase (octanoyl-CoA) (rxn10011), EC 1.3.99.3
   NADH + H+ + (2E)-Octenoyl-CoA -> NAD + Octanoyl-CoA  (cytosol)
   Genes: (peg.3724) or (peg.3287) or (peg.452)

308. acyl-CoA dehydrogenase (decanoyl-CoA) (rxn10012), EC 1.3.99.3
   NADH + H+ + (2E)-Decenoyl-CoA -> NAD + Decanoyl-CoA  (cytosol)
   Genes: (peg.3724) or (peg.3287) or (peg.452)

309. 4-amino-5-hydroxymethyl-2-methylpyrimidine synthetase (rxn09997)
   H2O + AIR -> 0.5 O2 + Phosphate + 2 H+ + Glycolaldehyde + Toxopyrimidine  (cytosol)
   Genes: GAPFILLING

310. Salicin 6-phosphate glucohydrolase (rxn09992), EC 3.2.1.86
   H2O + Salicin-6P -> D-glucose-6-phosphate + Saligenin  (cytosol)
   Genes: peg.4017

311. Maltodextrin glucosidase (dextrin) (rxn09989)
   5 H2O + Dextrin -> 6 D-Glucose  (cytosol)
   Genes: peg.3462

312. alpha-N-arabinofuranosidase (rxn09988), EC 3.2.1.55
   2 H2O + Arabinan <-> 3 L-Arabinose  (cytosol)
   Genes: (peg.2875) or (peg.2854)

313. Spermidine acetyltransferase (spermine) (rxn09949), EC 2.3.1.57
   2 Acetyl-CoA + Spermine -> 2 CoA + 2 H+ + N1,N12-Diacetylspermine  (cytosol)
   Genes: peg.2662

314. dihydroxy-acid dehydratase (2,3-dihydroxy-3-methylpentanoate) (rxn09889), EC 4.2.1.9
   2,3-Dihydroxy-3-methylvalerate -> H2O + (R)-2-Oxo-3-methylpentanoate  (cytosol)
   Genes: peg.2193

315. fatty-acid--CoA ligase (hexadecenoate), peroxisomal (rxn09450), EC 6.2.1.3
   ATP + CoA + H+ + hexadecenoate -> PPi + AMP + Hexadecenoyl-CoA  (cytosol)
   Genes: (peg.1027) or (peg.2859) or (peg.1829) or (peg.1036) or (peg.1720) or (peg.417)

316. fatty-acid--CoA ligase (octadecenoate) (rxn09448), EC 6.2.1.3
   ATP + CoA + H+ + octadecenoate -> PPi + AMP + Octadecenoyl-CoA  (cytosol)
   Genes: (peg.1027) or (peg.2859) or (peg.1829) or (peg.1036) or (peg.1720) or (peg.417)

317. 1,4-alpha-glucan branching enzyme (rxn09399), EC 2.4.1.18
   Amylose <-> Glycogen  (cytosol)
   Genes: peg.3101

318. glycogen synthase (ADPGlc) (rxn08615), EC 2.4.1.21
   ADPglucose + glycogen(n-1) <-> ADP + Glycogen  (cytosol)
   Genes: peg.3098

319. cpd00155 phosphorylase (rxn05740)
   Phosphate + H+ + Glycogen <-> Glucose-1-phosphate + glycogen(n-1)  (cytosol)
   Genes: peg.3097

320. UDP-D-glucuronate pyrophosphohydrolase (periplasm) (rxn09355), EC 3.6.1.45
   H2O + UDPglucuronate -> UMP + D-Glucuronate 1-phosphate  (cytosol)
   Genes: peg.3243

321. UDPgalactose pyrophosphohydrolase (rxn09348), EC 3.6.1.45
   H2O + UDP-galactose -> UMP + D-Galactose 1-phosphate  (cytosol)
   Genes: peg.3243

322. UDP-N-acetyl-D-glucosamine pyrophosphohydrolase (periplasm) (rxn09341), EC 3.6.1.45
   H2O + UDP-N-acetylglucosamine -> UMP + N-Acetyl-D-glucosamine1-phosphate  (cytosol)
   Genes: peg.3243

323. UDP-N-acetyl-D-galactosamine pyrophosphohydrolase (periplasm) (rxn09340), EC 3.6.1.45
   H2O + UDP-N-acetyl-D-galactosamine -> UMP + N-Acetyl-D-galactosamine 1-phosphate  (cytosol)
   Genes: peg.3243

324. phospho-L-threonine phosphatase (periplasmic) (rxn09212)
   H2O + L-Threonine phosphate -> Phosphate + H+ + L-Threonine  (cytosol)
   Genes: GROWMATCH

325. nucleoside-triphosphatase (XTP) (rxn09012), EC 3.6.1.15
   H2O + XTP -> Phosphate + H+ + XDP  (cytosol)
   Genes: peg.2839

326. nucleoside-triphosphatase (dITP) (rxn09011), EC 3.6.1.15
   H2O + dITP -> Phosphate + H+ + dIDP  (cytosol)
   Genes: peg.2839

327. FMNH2-dependent monooxygenase (sulfoacetate) (rxn08471)
   O2 + FMNH2 + Sulfoacetate -> H2O + Glyoxalate + FMN + Sulfite  (cytosol)
   Genes: peg.885

328. aldehyde dehydrogenase (glyoxylate, NAD) (rxn05734)
   H2O + NAD + Glyoxalate <-> NADH + 2 H+ + Oxalate  (cytosol)
   Genes: (peg.1936) or (peg.3888) or (peg.3991) or (peg.735) or (peg.3801)

329. FMNH2-dependent monooxygenase (butanesulfonate) (rxn08470), EC 1.14.14.5
   O2 + FMNH2 + butanesulfonate -> H2O + FMN + Sulfite + Butanal  (cytosol)
   Genes: peg.885

330. FMNH2-dependent monooxygenase (ethanesulfonate) (rxn08469)
   O2 + FMNH2 + ethanesulfonate -> H2O + FMN + Acetaldehyde + Sulfite  (cytosol)
   Genes: peg.885

331. FMNH2-dependent monooxygenase (rxn08467), EC 1.14.14.5
   O2 + FMNH2 + Isethionate -> H2O + FMN + Sulfite + Glycolaldehyde  (cytosol)
   Genes: peg.885

332. Biotin synthase (rxn08180), EC 2.8.1.6
   S-Adenosyl-L-methionine + S + Dethiobiotin -> L-Methionine + H+ + BIOT + 5'-Deoxyadenosine  (cytosol)
   Genes: peg.3023

333. arsenate reductase (rxn08171), EC 1.20.4.1
   2 GSH + 2 H+ + Arsenate <-> H2O + Oxidized glutathione + Arsenite  (cytosol)
   Genes: (peg.1151) or (peg.2481) or (peg.2580) or (peg.3286)

334. Arbutin 6-phosphate glucohydrolase (rxn08025), EC 3.2.1.86
   H2O + Arbutin-6P -> D-glucose-6-phosphate + Quinol  (cytosol)
   Genes: peg.4017

335. protein N6-(octanoyl)lysine:sulfur sulfurtransferase (rxn07581), EC 2.8.1.8
   2 S-Adenosyl-L-methionine + 2 H2S + Protein N6-(octanoyl)lysine -> 2 L-Methionine + 2 5'-Deoxyadenosine + Protein N6-(lipoyl)lysine  (cytosol)
   Genes: peg.3239

336. (E)-4-hydroxy-3-methylbut-2-en-1-yl-diphosphate:protein-disulfide (rxn06991), EC 1.17.4.3
   2-C-methyl-D-erythritol2-4-cyclodiphosphate + Protein dithiol -> H2O + 1-Hydroxy-2-methyl-2-butenyl 4-diphosphate + Protein disulfide  (cytosol)
   Genes: peg.2511

337. NADPH:protein-disulfide oxidoreductase (rxn06526), EC 1.8.1.8
   NADP + Protein dithiol <-> NADPH + H+ + Protein disulfide  (cytosol)
   Genes: GAPFILLING

338. NADH:protein-disulfide oxidoreductase (rxn06525), EC 1.8.1.8
   NAD + Protein dithiol <-> NADH + H+ + Protein disulfide  (cytosol)
   Genes: GAPFILLING

339. NADH dehydrogenase (Menaquinone 7 & cpd00418 proton) (rxn05747), EC 1.6.5.3
   NADH + H+ + Menaquinone 7 -> NAD + mql7  (cytosol)
   Genes: (peg.1230) or (peg.3216) or (peg.3226)

340. FMN-dependent monooxygenase (taurine) (rxn05737), EC 1.14.14.5
   O2 + Taurine + FMNH2 -> H2O + FMN + Sulfite + Aminoacetaldehyde  (cytosol)
   Genes: peg.885

341. aldehyde dehydrogenase (aminoacetaldehyde, NAD) (rxn05735)
   H2O + NAD + Aminoacetaldehyde <-> NADH + Glycine + 2 H+  (cytosol)
   Genes: (peg.1936) or (peg.3888) or (peg.3991) or (peg.735) or (peg.3801)

342. L-amino acid ligase (gly-gln) (rxn09925)
   ATP + Glycine + L-Glutamine <-> ADP + Phosphate + H+ + Gly-Gln  (cytosol)
   Genes: GROWMATCH

343. Glycodeoxycholate amidohydrolase (rxn03094), EC 3.5.1.24
   H2O + Glycodeoxycholate <-> Glycine + Deoxycholate  (cytosol)
   Genes: peg.3959

344. acyl-CoA dehydrogenase (hexadecanoyl-CoA) (rxn05732), EC 1.3.99.3
   NADH + H+ + (2E)-Hexadecenoyl-CoA -> NAD + Palmitoyl-CoA  (cytosol)
   Genes: (peg.3724) or (peg.3287) or (peg.452)

345. iron (III) dicitrate transport via ABC system (rxn05557)
   H2O [cytosol] + ATP [cytosol] + 2 Citrate [extracellular space] + fe3 [extracellular space] -> ADP [cytosol] + Phosphate [cytosol] + H+ [cytosol] + 2 Citrate [cytosol] + fe3 [cytosol]
   Genes: (peg.844 and peg.845 and peg.846) or (peg.3299)

346. citrate hydro-lyase (rxn00973), EC 4.2.1.3
   Citrate <-> Isocitrate  (cytosol)
   Genes: peg.1804

347. 3-Oxooctodecanoyl-ACP:malonyl-[acyl-carrier-protein] C-acyltransferase (decarboxylating) (rxn05460), EC 2.3.1.0
   H+ + hexadecanoyl-acp + Malonyl-acyl-carrierprotein- -> CO2 + ACP + 3-Oxooctodecanoyl-ACP  (cytosol)
   Genes: (peg.1134 and peg.1135) or (peg.1017 and peg.1135)

348. 3-Hydroxyoctodecanoyl-ACP:NADP+ oxidoreductase (rxn05461), EC 1.1.1.0
   NADPH + H+ + 3-Oxooctodecanoyl-ACP <-> NADP + 3-Hydroxyoctodecanoyl-ACP  (cytosol)
   Genes: peg.1593

349. trans-Octodec-2-enoyl-ACP hydro-lyase (rxn05462), EC 4.2.1.0
   3-Hydroxyoctodecanoyl-ACP <-> H2O + trans-Octodec-2-enoyl-ACP  (cytosol)
   Genes: peg.3644

350. trans-Octodec-2-enoyl-ACP:NAD+ oxidoreductase (A-specific) (rxn05464), EC 1.3.1.0
   NADH + H+ + trans-Octodec-2-enoyl-ACP -> NAD + Octodecanoyl-ACP  (cytosol)
   Genes: (peg.1173) or (peg.2682)

351. Octodecanoyl-ACP:NADP+ oxidoreductase (A-specific) (rxn05463), EC 1.3.1.0
   NADPH + H+ + trans-Octodec-2-enoyl-ACP -> NADP + Octodecanoyl-ACP  (cytosol)
   Genes: peg.864

352. mRNA synthesis (rxn05295)
   0.7706 ATP + 0.9496 GTP + 0.5853 CTP + 0.6331 UTP <-> 2.9386 PPi + mRNA  (cytosol)
   Genes: peg.143 and peg.107 and peg.108 and peg.2524 and peg.2249 and peg.893 and peg.1595 and peg.4111 and peg.1605 and peg.2752 and peg.4047 and peg.4046 and peg.951 and peg.1663

353. DNA synthesis (rxn05294)
   0.884 dATP + 0.6692 dGTP + 0.6684 dCTP + 0.8807 TTP <-> 3.1023 PPi + DNA  (cytosol)
   Genes: (peg.1 and peg.2902 and peg.4050 and peg.2239 and peg.2926 and peg.2525 and peg.2901 and peg.2 and peg.19 and peg.2559 and peg.31 and peg.663 and peg.662 and peg.1661 and peg.1573 and peg.4096 and peg.7 and peg.6 and peg.2283 and peg.1813 and peg.1812 and peg.1596 and peg.1614 and peg.2326 and peg.2325 and peg.606 and peg.2055) or (peg.1 and peg.2902 and peg.4050 and peg.2239 and peg.2926 and peg.2525 and peg.2901 and peg.2 and peg.19 and peg.2559 and peg.31 and peg.663 and peg.662 and peg.1661 and peg.1573 and peg.4096 and peg.7 and peg.6 and peg.2283 and peg.1813 and peg.1812 and peg.1596 and peg.1614 and peg.2326 and peg.2325 and peg.606 and peg.1342)

354. APSPTi (rxn05256), EC 1.8.4.10
   APS + trdrd -> AMP + Sulfite + trdox  (cytosol)
   Genes: (peg.1559) or (peg.1093)

355. FACOAL170(ISO) (rxn05252), EC 6.2.1.3
   ATP + CoA + H+ + fa11 -> PPi + AMP + fa11coa  (cytosol)
   Genes: (peg.1027) or (peg.2859) or (peg.1829) or (peg.1036) or (peg.1720) or (peg.417)

356. FACOAL170(anteiso) (rxn05251), EC 6.2.1.3
   ATP + CoA + H+ + fa12 -> PPi + AMP + fa12coa  (cytosol)
   Genes: (peg.1027) or (peg.2859) or (peg.1829) or (peg.1036) or (peg.1720) or (peg.417)

357. FACOAL160(ISO) (rxn05250), EC 6.2.1.3
   ATP + CoA + H+ + fa6 -> PPi + AMP + fa6coa  (cytosol)
   Genes: (peg.1027) or (peg.2859) or (peg.1829) or (peg.1036) or (peg.1720) or (peg.417)

358. FACOAL150(ISO) (rxn05249), EC 6.2.1.3
   ATP + CoA + H+ + fa3 -> PPi + AMP + fa3coa  (cytosol)
   Genes: (peg.1027) or (peg.2859) or (peg.1829) or (peg.1036) or (peg.1720) or (peg.417)

359. FACOAL150(anteiso) (rxn05248), EC 6.2.1.3
   ATP + CoA + H+ + fa4 -> PPi + AMP + fa4coa  (cytosol)
   Genes: (peg.1027) or (peg.2859) or (peg.1829) or (peg.1036) or (peg.1720) or (peg.417)

360. FACOAL140(ISO) (rxn05247), EC 6.2.1.3
   ATP + CoA + H+ + fa1 -> PPi + AMP + fa1coa  (cytosol)
   Genes: (peg.1027) or (peg.2859) or (peg.1829) or (peg.1036) or (peg.1720) or (peg.417)

361. NCAIR synthetase and NCAIR mutase (rxn05229)
   ATP + H2CO3 + AIR -> ADP + Phosphate + H+ + 5'-Phosphoribosyl-4-carboxy-5-aminoimidazole  (cytosol)
   Genes: peg.643 and peg.644

362. D-glucitol:NADP+ oxidoreductase (rxn05085), EC 1.1.1.289
   NADP + Sorbitol <-> NADPH + H+ + L-Sorbose  (cytosol)
   Genes: GROWMATCH

363. rxn04133
   H2O + 5-Hydroxyisourate -> CO2 + Allantoin  (cytosol)
   Genes: none (spontaneous)

364. Allantoin amidohydrolase (rxn01748), EC 3.5.2.5
   H2O + Allantoin <-> H+ + Allantoate  (cytosol)
   Genes: peg.3247

365. rxn04132
   H2O + 5-Hydroxyisourate -> CO2 + (R)-Allantoin  (cytosol)
   Genes: none (spontaneous)

366. D-alanine:oxygen oxidoreductase (deaminating) (rxn04092), EC 1.4.3.3
   H2O + O2 + D-Alanine -> NH3 + Pyruvate + H2O2  (cytosol)
   Genes: peg.1168

367. 2-Acetolactate pyruvate-lyase (carboxylating) (rxn02185), EC 2.2.1.6
   TPP + ALCTT <-> Pyruvate + 2-Hydroxyethyl-ThPP  (cytosol)
   Genes: (peg.2833 and peg.2834) or (peg.3608)

368. (S)-2-Aceto-2-hydroxybutanoate pyruvate-lyase (carboxylating) (rxn03194), EC 2.2.1.6
   2-Oxobutyrate + 2-Hydroxyethyl-ThPP <-> TPP + 2-Aceto-2-hydroxybutanoate  (cytosol)
   Genes: peg.2833 and peg.2834

369. reduced-riboflavin:NADP+ oxidoreductase (rxn03976), EC 1.5.1.30
   NADPH + H+ + Riboflavin -> NADP + Reduced riboflavin  (cytosol)
   Genes: (peg.3816) or (peg.783) or (peg.387) or (peg.566) or (peg.548) or (peg.1959)

370. rxn03931, EC 3.7.1.-
   H2O + DKDI -> H+ + DKH  (cytosol)
   Genes: peg.3978

371. ATP:5-dehydro-2-deoxy-D-gluconate 6-phosphotransferase (rxn03932), EC 2.7.1.92
   ATP + DKH <-> ADP + DKHP  (cytosol)
   Genes: peg.3979 and peg.3980

372. PPTT (rxn03892), EC 2.5.1.33
   Isopentenyldiphosphate + pendp -> PPi + all-trans-Hexaprenyl diphosphate  (cytosol)
   Genes: peg.2278 and peg.2280

373. trans-hexaprenyltranstransferase (rxn03891), EC 2.5.1.30
   Isopentenyldiphosphate + all-trans-Hexaprenyl diphosphate -> PPi + all-trans-Heptaprenyl diphosphate  (cytosol)
   Genes: peg.2278 and peg.2280

374. DHNAOT7 (rxn05267)
   NAD + 1-4-Dihydroxy-2-naphthoate + all-trans-Heptaprenyl diphosphate -> NADH + CO2 + PPi + 2dmmq7  (cytosol)
   Genes: peg.3854

375. AMMQT7 (rxn05266)
   NADPH + S-Adenosyl-L-methionine + 2dmmq7 -> NADP + S-Adenosyl-homocysteine + mql7  (cytosol)
   Genes: peg.2279

376. Undecaprenyl-diphospho-N-acetylmuramoyl-(N-acetylglucosamine)- (rxn03409), EC 6.3.1.2
   ATP + NH3 + Undecaprenyl-diphospho-N-acetylmuramoyl--N-acetylglucosamine-L-ala-D-glu-meso-2-6-diaminopimeloyl-D-ala-D-ala -> ADP + Phosphate + H+ + Undecaprenyl-diphospho-N-acetylmuramoyl-(N-acetylglucosamine)-L-alanyl-D-glutaminyl-meso-2,6-diaminopimeloyl-D-alanyl-D-alanine  (cytosol)
   Genes: peg.1750

377. Undecaprenyl-diphospho-N-acetylmuramoyl-(N-acetylglucosamine)- (rxn03406), EC 6.3.1.2
   ATP + NH3 + Undecaprenyl-diphospho-N-acetylmuramoyl-(N-acetylglucosamine)-L-alanyl-D-glutamyl-L-lysyl-D-alanyl-D-alanine -> ADP + Phosphate + H+ + Undecaprenyl-diphospho-N-acetylmuramoyl-(N-acetylglucosamine)-L-alanyl-D-glutaminyl-L-lysyl-D-alanyl-D-alanine  (cytosol)
   Genes: peg.1750

378. Acetyl-CoA:N-hydroxyarylamine O-acetyltransferase (rxn02825), EC 2.3.1.118
   Acetyl-CoA + N-Hydroxyarylamine -> CoA + N-Acetoxyarylamine  (cytosol)
   Genes: peg.3479

379. beta-D-Galactosyl-1,4-beta-D-glucosylceramide (rxn02495), EC 3.2.1.52
   H2O + GA2 <-> N-Acetyl-D-chondrosamine + LacCer  (cytosol)
   Genes: peg.3585

380. (S)-2-methylbutanoyl-CoA:acceptor 2,3-oxidoreductase (rxn02270), EC 1.3.99.3
   FAD + 2-Methylbutyryl-CoA <-> FADH2 + Tiglyl-CoA  (cytosol)
   Genes: GROWMATCH

381. (S)-2-methylbutanoyl-CoA:oxygen 2,3-oxidoreductase (rxn02268), EC 1.3.99.2
   O2 + 2 2-Methylbutyryl-CoA -> 2 H2O + 2 Tiglyl-CoA  (cytosol)
   Genes: peg.2419

382. 2-Acetolactate carboxy-lyase (rxn02113), EC 4.1.1.5
   H+ + ALCTT -> CO2 + ACTN  (cytosol)
   Genes: peg.3607

383. D-O-Phosphoserine phosphohydrolase (rxn02046), EC 3.1.3.3
   H2O + D-O-Phosphoserine -> Phosphate + H+ + D-Serine  (cytosol)
   Genes: peg.474

384. 2-Methylpropanoyl-CoA:oxygen 2,3-oxidoreductase (rxn01923), EC 1.3.99.2
   O2 + 2 Isobutyryl-CoA -> 2 H2O + 2 Methacrylyl-CoA  (cytosol)
   Genes: peg.2419

385. NG,NG-Dimethyl-L-arginine dimethylamidohydrolase (rxn01819), EC 3.5.3.18
   H2O + NG,NG-Dimethyl-L-arginine -> Citrulline + (CH3)2NH  (cytosol)
   Genes: peg.1304

386. L-Arginine,NADPH:oxygen oxidoreductase (nitric-oxide-forming) (rxn00399), EC 1.14.13.39
   NADPH + 3 O2 + 2 L-Arginine <-> 2 H2O + NADP + H+ + 2 Citrulline + 2 NO  (cytosol)
   Genes: peg.763

387. nitric oxide, NADPH2:oxygen oxidoreductase (rxn03991), EC 1.14.12.17
   NADPH + 2 O2 + 2 NO <-> NADP + H+ + 2 Nitrate  (cytosol)
   Genes: peg.1306

388. nitric oxide, NAD(P)H2:oxygen oxidoreductase (rxn03990), EC 1.14.12.17
   NADH + 2 O2 + 2 NO <-> NAD + H+ + 2 Nitrate  (cytosol)
   Genes: peg.1306

389. Trimetaphosphate hydrolase (rxn01813), EC 3.6.1.2
   H2O + Trimetaphosphate <-> H+ + Triphosphate  (cytosol)
   Genes: GROWMATCH

390. Purine nucleoside:orthophosphate ribosyltransferase (rxn01684), EC 2.4.2.1
   Phosphate + H+ + Nebularine <-> Purine + Ribose 1-phosphate  (cytosol)
   Genes: (peg.1967) or (peg.2354)

391. 3-Hydroxy-2-methylpropanoate:NAD+ oxidoreductase (rxn01480), EC 1.1.1.31
   NAD + 3-Hydroxyisobutyrate <-> NADH + H+ + 3-Oxo-2-methylpropanoate  (cytosol)
   Genes: peg.799

392. 2-Methyl-3-oxopropanoate:NAD+ oxidoreductase (CoA-propanoylating) (rxn00671), EC 1.2.1.27
   NAD + CoA + 3-Oxo-2-methylpropanoate <-> NADH + CO2 + Propionyl-CoA  (cytosol)
   Genes: peg.3981

393. (R,R)-Tartrate carboxy-lyase (rxn01285), EC 4.1.1.73
   H+ + Tartrate -> CO2 + Glycerate  (cytosol)
   Genes: peg.401

394. Dihydrolipoamide:NAD+ oxidoreductase (rxn01241), EC 1.8.1.4
   NAD + Dihydrolipoamide <-> NADH + H+ + Lipoamide  (cytosol)
   Genes: (peg.1463) or (peg.2410)

395. Acetyl-CoA:maltose O-acetyltransferase (rxn01133), EC 2.3.1.79
   Acetyl-CoA + Maltose -> CoA + Acetyl-maltose  (cytosol)
   Genes: peg.4091

396. 3-Phospho-D-glyceroyl phosphate phosphohydrolase (rxn01103), EC 3.6.1.7
   H2O + 1,3-Bisphospho-D-glycerate -> Phosphate + 2 H+ + 3-Phosphoglycerate  (cytosol)
   Genes: peg.764

397. S-(5-deoxy-D-ribos-5-yl)-L-homocysteine homocysteine-lyase (rxn00955), EC 4.4.1.21
   H2O + S-Ribosylhomocysteine <-> D-Ribose + Homocysteine  (cytosol)
   Genes: GAPFILLING

398. L-Serine hydro-lyase (adding homocysteine) (rxn00953), EC 4.2.1.22
   L-Serine + Homocysteine -> H2O + Cystathionine  (cytosol)
   Genes: peg.2729

399. Cystathionine L-homocysteine-lyase (deaminating) (rxn00950), EC 4.4.1.8
   H2O + Cystathionine -> NH3 + Pyruvate + Homocysteine  (cytosol)
   Genes: peg.1189

400. 2-Methylpropanoyl-CoA CoA-carbonylmutase (rxn00877), EC 5.4.99.13
   Isobutyryl-CoA <-> Butyryl-CoA  (cytosol)
   Genes: GROWMATCH

401. rxn00734
   0.5 O2 + Phosphate + 2 H+ + 2-Oxobutyrate -> H2O + CO2 + Propionyl phosphate  (cytosol)
   Genes: none (spontaneous)

402. Sucrose glucosylmutase (rxn00582), EC 5.4.99.11
   Sucrose <-> Palatinose  (cytosol)
   Genes: GROWMATCH

403. D-Mannose-6-phosphate ketol-isomerase (rxn00559), EC 5.3.1.8
   D-mannose-6-phosphate <-> D-fructose-6-phosphate  (cytosol)
   Genes: (peg.1203) or (peg.3586) or (peg.587)

404. D-Glucose-6-phosphate ketol-isomerase (rxn00558), EC 5.3.1.9
   D-fructose-6-phosphate -> D-glucose-6-phosphate  (cytosol)
   Genes: peg.3138

405. ATP:D-fructose 6-phosphotransferase (rxn00547), EC 2.7.1.1
   ATP + D-Fructose <-> ADP + D-fructose-6-phosphate  (cytosol)
   Genes: (peg.586) or (peg.617)

406. D-Mannitol-1-phosphate:NAD+ 5-oxidoreductase (rxn00546), EC 1.1.1.17
   NAD + D-mannitol-1-phosphate <-> NADH + H+ + D-fructose-6-phosphate  (cytosol)
   Genes: peg.400

407. Acetamide amidohydrolase (rxn00231), EC 3.5.1.4
   H2O + Acetamide -> NH3 + Acetate  (cytosol)
   Genes: peg.1359

408. xylose isomerase (rxn00223), EC 5.3.1.5
   D-Fructose -> D-Glucose  (cytosol)
   Genes: peg.1764

409. Adenosine 3',5'-bisphosphate 3'(2')-phosphohydrolase (rxn00137), EC 3.1.3.7
   H2O + Adenosine 3-5-bisphosphate -> Phosphate + AMP + H+  (cytosol)
   Genes: GAPFILLING

410. Acetyl-CoA:carbon-dioxide ligase (ADP-forming) (rxn06673), EC 6.4.1.2
   Acetyl-CoA + Carboxybiotin-carboxyl-carrier protein <-> Malonyl-CoA + Holo-[carboxylase]  (cytosol)
   Genes: peg.2924 and peg.2923

411. biotin-carboxyl-carrier-protein:carbon-dioxide ligase (ADP-forming) (rxn06672), EC 6.3.4.14
   ATP + H2CO3 + Holo-[carboxylase] <-> ADP + Phosphate + H+ + Carboxybiotin-carboxyl-carrier protein  (cytosol)
   Genes: peg.2439 and peg.2438 and peg.2248

412. L-Glutamate:ferredoxin oxidoreductase (transaminating) (rxn05760), EC 1.4.7.1
   2 L-Glutamate + Oxidizedferredoxin <-> 2-Oxoglutarate + L-Glutamine + 2 H+ + Reducedferredoxin  (cytosol)
   Genes: peg.660

413. isochorismate:2-oxoglutarate:cyclodienyltransferase(decarboxylating, (rxn04675), EC 2.5.1.64
   2-Oxoglutarate + H+ + Isochorismate -> CO2 + Pyruvate + SHCHC  (cytosol)
   Genes: peg.3085

414. 4-Hydroxy-L-glutamate:2-oxoglutarate aminotransferase (rxn02339), EC 2.6.1.23
   2-Oxoglutarate + 4-Hydroxy-L-glutamate <-> L-Glutamate + 4-Hydroxy-2-oxoglutarate  (cytosol)
   Genes: (peg.3775) or (peg.2241)

415. (5-Glutamyl)-peptide:amino-acid 5-glutamyltransferase (rxn02792), EC 2.3.2.2
   L-Glutamate + H+ + L-3-Cyanoalanine -> H2O + CO2 + gamma-Glutamyl-3-aminopropiononitrile  (cytosol)
   Genes: peg.1845

416. 10-Formyltetrahydrofolate:L-glutamate ligase (ADP-forming) (rxn01210), EC 6.3.2.12
   ATP + L-Glutamate + 10-Formyltetrahydrofolate -> ADP + Phosphate + H+ + 10-Formyl-THF-L-glutamate  (cytosol)
   Genes: peg.2811